Path2Models BMID000000141087: Arachidonic acid metabolism
Organism: Streptococcus salivarius (strain CCHSS3)
2 reactions and 1 gene.
The model assigns no subsystems; reactions are grouped by the KEGG pathway of their KEGG reaction, so a group may be only a fragment of its pathway. Arrows are two-way because the pipeline did not curate directions.

- 15(S)-HPETE(1-) + 2 glutathione <=> glutathione disulfide(2-) + H2O + 15(S)-HETE(1-) in the intracellular. Glutathione: 15-HPETE oxidoreductase (EC 1.11.1.9), encoded by SALIVB_0742.
- 2 glutathione + 5(S)-HPTE <=> glutathione disulfide(2-) + H2O + 5-hydroxy-6E,8Z,11Z,14Z-icosatetraenoate in the intracellular. Glutathione: 5-HPETE oxidoreductase (EC 1.11.1.9), encoded by SALIVB_0742.